Urea cycle in Lactobacillus rhamnosus HN001
Subsystem of AGORA2 Lactobacillus rhamnosus HN001, a genome-scale metabolic model of Lactobacillus rhamnosus HN001, version 2.01. It holds 6 reactions and 7 genes.
Reactions are grouped by the subsystem they have in other AGORA2 strains.

1. Arginase, EC 3.5.3.1
   L-arginine + H2O → Ornithine + Urea  (cytoplasm)

2. L Citrulline N5 carbamoyldihydrolase
   L-citrulline + H2O + 2 H+ ⇌ CO2 + Ammonium + Ornithine  (cytoplasm)
   Genes: WP_005686366.1

3. Glycine Amidinotransferase, Cytosolic, EC 2.1.4.1
   L-arginine + Glycine ⇌ guanidinoacetic acid + Ornithine  (cytoplasm)
   Genes: LRH_RS01560 or WP_005687742.1

4. Ornithine Decarboxylase, EC 4.1.1.17
   H+ + Ornithine → CO2 + Putrescine  (cytoplasm)
   Genes: WP_005684411.1 or LRH_RS11860 or LRH_RS03395 or WP_005687019.1

5. Spermidine Synthase, EC 2.5.1.16
   S-Adenosylmethioninamine + Putrescine → 5-Methylthioadenosine + H+ + Spermidine  (cytoplasm)

6. L-Glutamate 5-Semialdehyde Dehydratase (Spontaneous)
   L-Glutamate 5-semialdehyde → 1-Pyrroline-5-carboxylate + H2O + H+  (cytoplasm)

Genes: WP_005686366.1, LRH_RS01560, WP_005687742.1, WP_005684411.1, LRH_RS11860, LRH_RS03395, WP_005687019.1